MEintmetabat2297Balanced (celawson87/reverseEcology): Peptidoglycan Biosynthesis|Peptidoglycan Biosynthesis 2
Organism: an organism or community that the file does not name
7 reactions and 9 genes.

1. UDP-N-acetylmuramate:L-alanine ligase (ADP-forming) (rxn02286), EC 6.3.2.8
   ATP + L-Alanine + UDP-MurNAc → ADP + H+ + Phosphate + UDP-N-acetylmuramoyl-L-alanine  (cytoplasm)
   Genes: kb|g.236106.CDS.460 or kb|g.236106.CDS.1263

2. UDP-N-acetylmuramoyl-L-alanine:D-glutamate ligase(ADP-forming) (rxn02008), EC 6.3.2.9
   ATP + D-Glutamate + UDP-N-acetylmuramoyl-L-alanine → ADP + H+ + Phosphate + UDP-N-acetylmuramoyl-L-alanyl-D-glutamate  (cytoplasm)
   Genes: kb|g.236106.CDS.457 or kb|g.236106.CDS.1266

3. UDPMurAc(oyl-L-Ala-D-gamma-Glu-L-Lys-D-Ala-D-Ala):undecaprenyl- (rxn03904), EC 2.7.8.13
   UDP-N-acetylmuramoyl-L-alanyl-D-glutamyl-6-carboxy-L-lysyl-D-alanyl- D-alanine + Undecaprenylphosphate ⇌ UMP + Undecaprenyl-diphospho-N-acetylmuramoyl-L-alanyl-D-glutamyl-meso-2-6-diaminopimeloyl-D-alanyl-D-alanine  (cytoplasm)
   Genes: kb|g.236106.CDS.1267 or kb|g.236106.CDS.456

4. UDPMurAc(oyl-L-Ala-D-gamma-Glu-L-Lys-D-Ala-D-Ala):undecaprenyl- (rxn03903), EC 2.7.8.13
   Undecaprenylphosphate + UDPMurAc(oyl-L-Ala-D-gamma-Glu-L-Lys-D-Ala-D-Ala) ⇌ UMP + MurAc(oyl-L-Ala-D-gamma-Glu-L-Lys-D-Ala-D-Ala)-diphospho- undecaprenol  (cytoplasm)
   Genes: kb|g.236106.CDS.1267 or kb|g.236106.CDS.456

5. UDP-N-acetylglucosamine-N-acetylmuramyl-(pentapeptide)pyrophosphoryl-undecaprenol N-acetylglucosamine transferase (rxn03933), EC 2.4.1.227
   UDP-N-acetylglucosamine + MurAc(oyl-L-Ala-D-gamma-Glu-L-Lys-D-Ala-D-Ala)-diphospho- undecaprenol ⇌ UDP + Undecaprenyl-diphospho-N-acetylmuramoyl-(N-acetylglucosamine)-L-alanyl-gamma-D-glutamyl-L-lysyl-D-alanyl-D-alanine  (cytoplasm)
   Genes: kb|g.236106.CDS.459 or kb|g.236106.CDS.1264

6. UDP-N-acetylglucosamine-N-acetylmuramyl-(pentapeptide)pyrophosphoryl-undecaprenol N-acetylglucosamine transferase (rxn03408), EC 2.4.1.227
   UDP-N-acetylglucosamine + Undecaprenyl-diphospho-N-acetylmuramoyl-L-alanyl-D-glutamyl-meso-2-6-diaminopimeloyl-D-alanyl-D-alanine ⇌ UDP + Undecaprenyl-diphospho-N-acetylmuramoyl--N-acetylglucosamine-L-ala-D-glu-meso-2-6-diaminopimeloyl-D-ala-D-ala  (cytoplasm)
   Genes: kb|g.236106.CDS.459 or kb|g.236106.CDS.1264

7. D-AlanineD-Alanine ligase (ADP-forming) (rxn00851), EC 6.3.2.4
   ATP + 2 D-Alanine → ADP + H+ + Phosphate + Ala-Ala  (cytoplasm)
   Genes: kb|g.236106.CDS.227

Genes: kb|g.236106.CDS.460, kb|g.236106.CDS.1263, kb|g.236106.CDS.457, kb|g.236106.CDS.1266, kb|g.236106.CDS.459, kb|g.236106.CDS.1264, kb|g.236106.CDS.1267, kb|g.236106.CDS.456, kb|g.236106.CDS.227